One subsystem of EMBL GEMs Prevotella oris DSM 18711 JCM 12252, a genome-scale metabolic model of Prevotella oris DSM 18711 JCM 12252: 3 reactions and 1 gene.
The model file names no subsystems; reactions are grouped by the subsystem or pathway that their identifiers have in BiGG, VMH, KEGG or MetaCyc, so a group may be only a fragment of its pathway.

- 149 H2O + Galactomannan (n=600 repeat units mannose, alpha-1,4 man) => 150 Galactomannan(n=4 repeat units mannose, alpha-1,4 man) in the extracellular space. Hydrolysis of galactomannan (extracellular), encoded by EL210_RS07275 [WP_018920163_1].
- 99 H2O + Galactomannan (n=600 repeat units mannose, alpha-1,4 man) => 100 Galactomannan(n=6 repeat units mannose, alpha-1,4 man) in the extracellular space. Hydrolysis of galactomannan (extracellular), encoded by EL210_RS07275 [WP_018920163_1].
- 124 H2O + Galactomannan (n=600 repeat units mannose, alpha-1,4 man) => 75 Galactomannan(n=4 repeat units mannose, alpha-1,4 man) + 50 Galactomannan(n=6 repeat units mannose, alpha-1,4 man) in the extracellular space. Hydrolysis of galactomannan (extracellular), encoded by EL210_RS07275 [WP_018920163_1].

Subsystem: Mannan Metabolism